A KEGG organism pathway
Organism: Neoundibacterium piscinae (Prokaryotes > Bacteria > Betaproteobacteria > Neoundibacterium) (part 1 of 6)
The steps and any description are KEGG's general ones. This genome's genes are matched to them by orthology.

Reaction sequence 1:
(1) Acetyl-[acyl-carrier protein] + Malonyl-[acyl-carrier protein] <=> Acetoacetyl-[acp]. Acetyl-[acyl-carrier protein] + Malonyl-[acyl-carrier protein] <=> Acetoacetyl-[acp] + CO2 + Acyl-carrier protein (R04355, EC 2.3.1.179, 2.3.1.41). Catalysed by 3-oxoacyl-[acyl-carrier-protein] synthase I: EJG51_011770; 3-oxoacyl-[acyl-carrier-protein] synthase II: fabF (EJG51_001280).
(2) Acetoacetyl-[acp] <=> (3R)-3-Hydroxybutanoyl-[acyl-carrier protein]. (3R)-3-Hydroxybutanoyl-[acyl-carrier protein] + NADP+ <=> Acetoacetyl-[acp] + NADPH + H+ (R04533, EC 1.1.1.100). Catalysed by 3-oxoacyl-[acyl-carrier protein] reductase: fabG (EJG51_001270), EJG51_013455.
(3) (3R)-3-Hydroxybutanoyl-[acyl-carrier protein] <=> But-2-enoyl-[acyl-carrier protein]. (3R)-3-Hydroxybutanoyl-[acyl-carrier protein] <=> But-2-enoyl-[acyl-carrier protein] + H2O (R04428, EC 4.2.1.59). Catalysed by 3-hydroxyacyl-[acyl-carrier-protein] dehydratase: fabZ (EJG51_000800).
(4) But-2-enoyl-[acyl-carrier protein] <=> Butyryl-[acp]. Butyryl-[acp] + NAD+ <=> But-2-enoyl-[acyl-carrier protein] + NADH + H+ (R04429, EC 1.3.1.9). Catalysed by enoyl-[acyl-carrier protein] reductase I: fabI (EJG51_006555). Alternatively: Butyryl-[acp] + NADP+ <=> But-2-enoyl-[acyl-carrier protein] + NADPH + H+ (R04430, EC 1.3.1.10). Catalysed by enoyl-[acyl-carrier protein] reductase I: fabI.
(5) Butyryl-[acp] + Malonyl-[acyl-carrier protein] <=> 3-Oxohexanoyl-[acp]. Butyryl-[acp] + Malonyl-[acyl-carrier protein] <=> 3-Oxohexanoyl-[acp] + CO2 + Acyl-carrier protein (R04952, EC 2.3.1.179, 2.3.1.41). Catalysed by 3-oxoacyl-[acyl-carrier-protein] synthase I: EJG51_011770; 3-oxoacyl-[acyl-carrier-protein] synthase II: fabF.
(6) 3-Oxohexanoyl-[acp] <=> (3R)-3-Hydroxyhexanoyl-[acyl-carrier protein]. (3R)-3-Hydroxyhexanoyl-[acyl-carrier protein] + NADP+ <=> 3-Oxohexanoyl-[acp] + NADPH + H+ (R04953, EC 1.1.1.100). Catalysed by 3-oxoacyl-[acyl-carrier protein] reductase: fabG, EJG51_013455.
(7) (3R)-3-Hydroxyhexanoyl-[acyl-carrier protein] <=> trans-Hex-2-enoyl-[acp]. (3R)-3-Hydroxyhexanoyl-[acyl-carrier protein] <=> trans-Hex-2-enoyl-[acp] + H2O (R04954, EC 4.2.1.59). Catalysed by 3-hydroxyacyl-[acyl-carrier-protein] dehydratase: fabZ.
(8) trans-Hex-2-enoyl-[acp] <=> Hexanoyl-[acp]. Hexanoyl-[acp] + NAD+ <=> trans-Hex-2-enoyl-[acp] + NADH + H+ (R04955, EC 1.3.1.9). Catalysed by enoyl-[acyl-carrier protein] reductase I: fabI. Alternatively: Hexanoyl-[acp] + NADP+ <=> trans-Hex-2-enoyl-[acp] + NADPH + H+ (R04956, EC 1.3.1.10). Catalysed by enoyl-[acyl-carrier protein] reductase I: fabI.
(9) Hexanoyl-[acp] + Malonyl-[acyl-carrier protein] <=> 3-Oxooctanoyl-[acp]. Hexanoyl-[acp] + Malonyl-[acyl-carrier protein] <=> 3-Oxooctanoyl-[acp] + CO2 + Acyl-carrier protein (R04957, EC 2.3.1.179, 2.3.1.41). Catalysed by 3-oxoacyl-[acyl-carrier-protein] synthase I: EJG51_011770; 3-oxoacyl-[acyl-carrier-protein] synthase II: fabF.
(10) 3-Oxooctanoyl-[acp] <=> (3R)-3-Hydroxyoctanoyl-[acyl-carrier protein]. (3R)-3-Hydroxyoctanoyl-[acyl-carrier protein] + NADP+ <=> 3-Oxooctanoyl-[acp] + NADPH + H+ (R04536, EC 1.1.1.100). Catalysed by 3-oxoacyl-[acyl-carrier protein] reductase: fabG, EJG51_013455.
(11) (3R)-3-Hydroxyoctanoyl-[acyl-carrier protein] <=> trans-Oct-2-enoyl-[acp]. (3R)-3-Hydroxyoctanoyl-[acyl-carrier protein] <=> trans-Oct-2-enoyl-[acp] + H2O (R04537, EC 4.2.1.59). Catalysed by 3-hydroxyacyl-[acyl-carrier-protein] dehydratase: fabZ.
(12) trans-Oct-2-enoyl-[acp] <=> Octanoyl-[acp]. Octanoyl-[acp] + NAD+ <=> trans-Oct-2-enoyl-[acp] + NADH + H+ (R04958, EC 1.3.1.9). Catalysed by enoyl-[acyl-carrier protein] reductase I: fabI. Alternatively: Octanoyl-[acp] + NADP+ <=> trans-Oct-2-enoyl-[acp] + NADPH + H+ (R04959, EC 1.3.1.10). Catalysed by enoyl-[acyl-carrier protein] reductase I: fabI.
(13) Octanoyl-[acp] + Malonyl-[acyl-carrier protein] <=> 3-Oxodecanoyl-[acp]. Octanoyl-[acp] + Malonyl-[acyl-carrier protein] <=> 3-Oxodecanoyl-[acp] + CO2 + Acyl-carrier protein (R04960, EC 2.3.1.179, 2.3.1.41). Catalysed by 3-oxoacyl-[acyl-carrier-protein] synthase I: EJG51_011770; 3-oxoacyl-[acyl-carrier-protein] synthase II: fabF.
(14) 3-Oxodecanoyl-[acp] <=> (3R)-3-Hydroxydecanoyl-[acyl-carrier protein]. (3R)-3-Hydroxydecanoyl-[acyl-carrier protein] + NADP+ <=> 3-Oxodecanoyl-[acp] + NADPH (R04534, EC 1.1.1.100). Catalysed by 3-oxoacyl-[acyl-carrier protein] reductase: fabG, EJG51_013455.
(15) (3R)-3-Hydroxydecanoyl-[acyl-carrier protein] <=> trans-Dec-2-enoyl-[acp]. (3R)-3-Hydroxydecanoyl-[acyl-carrier protein] <=> trans-Dec-2-enoyl-[acp] + H2O (R04535, EC 4.2.1.59). Catalysed by 3-hydroxyacyl-[acyl-carrier-protein] dehydratase: fabZ.
(16) trans-Dec-2-enoyl-[acp] <=> Decanoyl-[acp]. Decanoyl-[acp] + NAD+ <=> trans-Dec-2-enoyl-[acp] + NADH + H+ (R04961, EC 1.3.1.9). Catalysed by enoyl-[acyl-carrier protein] reductase I: fabI. Alternatively: Decanoyl-[acp] + NADP+ <=> trans-Dec-2-enoyl-[acp] + NADPH + H+ (R04962, EC 1.3.1.10). Catalysed by enoyl-[acyl-carrier protein] reductase I: fabI.
(17) Decanoyl-[acp] + Malonyl-[acyl-carrier protein] <=> 3-Oxododecanoyl-[acp]. Decanoyl-[acp] + Malonyl-[acyl-carrier protein] <=> 3-Oxododecanoyl-[acp] + CO2 + Acyl-carrier protein (R04963, EC 2.3.1.179, 2.3.1.41). Catalysed by 3-oxoacyl-[acyl-carrier-protein] synthase I: EJG51_011770; 3-oxoacyl-[acyl-carrier-protein] synthase II: fabF.
(18) 3-Oxododecanoyl-[acp] <=> (3R)-3-Hydroxydodecanoyl-[acyl-carrier protein]. (3R)-3-Hydroxydodecanoyl-[acyl-carrier protein] + NADP+ <=> 3-Oxododecanoyl-[acp] + NADPH + H+ (R04964, EC 1.1.1.100). Catalysed by 3-oxoacyl-[acyl-carrier protein] reductase: fabG, EJG51_013455.
(19) (3R)-3-Hydroxydodecanoyl-[acyl-carrier protein] <=> trans-Dodec-2-enoyl-[acp]. (3R)-3-Hydroxydodecanoyl-[acyl-carrier protein] <=> trans-Dodec-2-enoyl-[acp] + H2O (R04965, EC 4.2.1.59). Catalysed by 3-hydroxyacyl-[acyl-carrier-protein] dehydratase: fabZ.
(20) trans-Dodec-2-enoyl-[acp] <=> Dodecanoyl-[acyl-carrier protein]. Dodecanoyl-[acyl-carrier protein] + NAD+ <=> trans-Dodec-2-enoyl-[acp] + NADH + H+ (R04724, EC 1.3.1.9). Catalysed by enoyl-[acyl-carrier protein] reductase I: fabI. Alternatively: Dodecanoyl-[acyl-carrier protein] + NADP+ <=> trans-Dodec-2-enoyl-[acp] + NADPH + H+ (R04725, EC 1.3.1.10). Catalysed by enoyl-[acyl-carrier protein] reductase I: fabI.
(21) Dodecanoyl-[acyl-carrier protein] + Malonyl-[acyl-carrier protein] <=> 3-Oxotetradecanoyl-[acp]. Dodecanoyl-[acyl-carrier protein] + Malonyl-[acyl-carrier protein] <=> 3-Oxotetradecanoyl-[acp] + CO2 + Acyl-carrier protein (R04726, EC 2.3.1.179, 2.3.1.41). Catalysed by 3-oxoacyl-[acyl-carrier-protein] synthase I: EJG51_011770; 3-oxoacyl-[acyl-carrier-protein] synthase II: fabF.
(22) 3-Oxotetradecanoyl-[acp] <=> (3R)-3-Hydroxytetradecanoyl-[acyl-carrier protein]. (3R)-3-Hydroxytetradecanoyl-[acyl-carrier protein] + NADP+ <=> 3-Oxotetradecanoyl-[acp] + NADPH + H+ (R04566, EC 1.1.1.100). Catalysed by 3-oxoacyl-[acyl-carrier protein] reductase: fabG, EJG51_013455.
(23) (3R)-3-Hydroxytetradecanoyl-[acyl-carrier protein] <=> trans-Tetradec-2-enoyl-[acp]. (3R)-3-Hydroxytetradecanoyl-[acyl-carrier protein] <=> trans-Tetradec-2-enoyl-[acp] + H2O (R04568, EC 4.2.1.59). Catalysed by 3-hydroxyacyl-[acyl-carrier-protein] dehydratase: fabZ.
(24) trans-Tetradec-2-enoyl-[acp] <=> Tetradecanoyl-[acp]. Tetradecanoyl-[acp] + NAD+ <=> trans-Tetradec-2-enoyl-[acp] + NADH + H+ (R04966, EC 1.3.1.9). Catalysed by enoyl-[acyl-carrier protein] reductase I: fabI. Alternatively: Tetradecanoyl-[acp] + NADP+ <=> trans-Tetradec-2-enoyl-[acp] + NADPH + H+ (R04967, EC 1.3.1.10). Catalysed by enoyl-[acyl-carrier protein] reductase I: fabI.
(25) Tetradecanoyl-[acp] + Malonyl-[acyl-carrier protein] <=> 3-Oxohexadecanoyl-[acp]. Tetradecanoyl-[acp] + Malonyl-[acyl-carrier protein] <=> 3-Oxohexadecanoyl-[acp] + CO2 + Acyl-carrier protein (R04968, EC 2.3.1.179, 2.3.1.41). Catalysed by 3-oxoacyl-[acyl-carrier-protein] synthase I: EJG51_011770; 3-oxoacyl-[acyl-carrier-protein] synthase II: fabF.
(26) 3-Oxohexadecanoyl-[acp] <=> (3R)-3-Hydroxypalmitoyl-[acyl-carrier protein]. (3R)-3-Hydroxypalmitoyl-[acyl-carrier protein] + NADP+ <=> 3-Oxohexadecanoyl-[acp] + NADPH + H+ (R04543, EC 1.1.1.100). Catalysed by 3-oxoacyl-[acyl-carrier protein] reductase: fabG, EJG51_013455.
(27) (3R)-3-Hydroxypalmitoyl-[acyl-carrier protein] <=> trans-Hexadec-2-enoyl-[acp]. (3R)-3-Hydroxypalmitoyl-[acyl-carrier protein] <=> trans-Hexadec-2-enoyl-[acp] + H2O (R04544, EC 4.2.1.59). Catalysed by 3-hydroxyacyl-[acyl-carrier-protein] dehydratase: fabZ.
(28) trans-Hexadec-2-enoyl-[acp] <=> Hexadecanoyl-[acp]. Hexadecanoyl-[acp] + NAD+ <=> trans-Hexadec-2-enoyl-[acp] + NADH + H+ (R04969, EC 1.3.1.9). Catalysed by enoyl-[acyl-carrier protein] reductase I: fabI. Alternatively: Hexadecanoyl-[acp] + NADP+ <=> trans-Hexadec-2-enoyl-[acp] + NADPH + H+ (R04970, EC 1.3.1.10). Catalysed by enoyl-[acyl-carrier protein] reductase I: fabI.

Reaction sequence 2:
(1) Palmitoyl-CoA <=> trans-Hexadec-2-enoyl-CoA. Palmitoyl-CoA + FAD <=> trans-Hexadec-2-enoyl-CoA + FADH2 (R01279, EC 1.3.8.7, 1.3.8.8). Catalysed by acyl-CoA dehydrogenase: EJG51_017705; long-chain-acyl-CoA dehydrogenase: EJG51_012575.
(2) trans-Hexadec-2-enoyl-CoA <=> (S)-3-Hydroxyhexadecanoyl-CoA. (S)-3-Hydroxyhexadecanoyl-CoA <=> trans-Hexadec-2-enoyl-CoA + H2O (R04738, EC 4.2.1.17). Catalysed by enoyl-CoA hydratase: EJG51_014975.
(3) (S)-3-Hydroxyhexadecanoyl-CoA <=> 3-Oxopalmitoyl-CoA. (S)-3-Hydroxyhexadecanoyl-CoA + NAD+ <=> 3-Oxopalmitoyl-CoA + NADH + H+ (R04737, EC 1.1.1.35). Catalysed by 3-hydroxyacyl-CoA dehydrogenase: EJG51_015195.
(4) 3-Oxopalmitoyl-CoA <=> Tetradecanoyl-CoA + Acetyl-CoA. Tetradecanoyl-CoA + Acetyl-CoA <=> CoA + 3-Oxopalmitoyl-CoA (R03991, EC 2.3.1.16). Catalysed by acetyl-CoA acyltransferase: EJG51_015200.
(5) Tetradecanoyl-CoA <=> trans-Tetradec-2-enoyl-CoA. Tetradecanoyl-CoA + FAD <=> trans-Tetradec-2-enoyl-CoA + FADH2 (R03990, EC 1.3.8.7, 1.3.8.8). Catalysed by acyl-CoA dehydrogenase: EJG51_017705; long-chain-acyl-CoA dehydrogenase: EJG51_012575.
(6) trans-Tetradec-2-enoyl-CoA <=> (S)-3-Hydroxytetradecanoyl-CoA. (S)-3-Hydroxytetradecanoyl-CoA <=> trans-Tetradec-2-enoyl-CoA + H2O (R04740, EC 4.2.1.17). Catalysed by enoyl-CoA hydratase: EJG51_014975.
(7) (S)-3-Hydroxytetradecanoyl-CoA <=> 3-Oxotetradecanoyl-CoA. (S)-3-Hydroxytetradecanoyl-CoA + NAD+ <=> 3-Oxotetradecanoyl-CoA + NADH (R04739, EC 1.1.1.35). Catalysed by 3-hydroxyacyl-CoA dehydrogenase: EJG51_015195.
(8) 3-Oxotetradecanoyl-CoA <=> Lauroyl-CoA + Acetyl-CoA. Lauroyl-CoA + Acetyl-CoA <=> CoA + 3-Oxotetradecanoyl-CoA (R03858, EC 2.3.1.16). Catalysed by acetyl-CoA acyltransferase: EJG51_015200.
(9) Lauroyl-CoA <=> 2-trans-Dodecenoyl-CoA. Lauroyl-CoA + FAD <=> 2-trans-Dodecenoyl-CoA + FADH2 (R03857, EC 1.3.8.7, 1.3.8.8). Catalysed by acyl-CoA dehydrogenase: EJG51_017705; long-chain-acyl-CoA dehydrogenase: EJG51_012575.
(10) 2-trans-Dodecenoyl-CoA <=> (S)-3-Hydroxydodecanoyl-CoA. (S)-3-Hydroxydodecanoyl-CoA <=> 2-trans-Dodecenoyl-CoA + H2O (R04170, EC 4.2.1.17). Catalysed by enoyl-CoA hydratase: EJG51_014975.
(11) (S)-3-Hydroxydodecanoyl-CoA <=> 3-Oxododecanoyl-CoA. (S)-3-Hydroxydodecanoyl-CoA + NAD+ <=> 3-Oxododecanoyl-CoA + NADH + H+ (R04741, EC 1.1.1.35). Catalysed by 3-hydroxyacyl-CoA dehydrogenase: EJG51_015195.
(12) 3-Oxododecanoyl-CoA <=> Decanoyl-CoA + Acetyl-CoA. Decanoyl-CoA + Acetyl-CoA <=> CoA + 3-Oxododecanoyl-CoA (R04742, EC 2.3.1.16). Catalysed by acetyl-CoA acyltransferase: EJG51_015200.
(13) Decanoyl-CoA <=> trans-Dec-2-enoyl-CoA. Decanoyl-CoA + FAD <=> trans-Dec-2-enoyl-CoA + FADH2 (R04754, EC 1.3.8.7, 1.3.8.8). Catalysed by acyl-CoA dehydrogenase: EJG51_017705; long-chain-acyl-CoA dehydrogenase: EJG51_012575.
(14) trans-Dec-2-enoyl-CoA <=> (S)-Hydroxydecanoyl-CoA. (S)-Hydroxydecanoyl-CoA <=> trans-Dec-2-enoyl-CoA + H2O (R04744, EC 4.2.1.17). Catalysed by enoyl-CoA hydratase: EJG51_014975.
(15) (S)-Hydroxydecanoyl-CoA <=> 3-Oxodecanoyl-CoA. (S)-Hydroxydecanoyl-CoA + NAD+ <=> 3-Oxodecanoyl-CoA + NADH + H+ (R04743, EC 1.1.1.35). Catalysed by 3-hydroxyacyl-CoA dehydrogenase: EJG51_015195.
(16) 3-Oxodecanoyl-CoA <=> Octanoyl-CoA + Acetyl-CoA. Octanoyl-CoA + Acetyl-CoA <=> CoA + 3-Oxodecanoyl-CoA (R03778, EC 2.3.1.16). Catalysed by acetyl-CoA acyltransferase: EJG51_015200.
(17) Octanoyl-CoA <=> trans-Oct-2-enoyl-CoA. Octanoyl-CoA + FAD <=> trans-Oct-2-enoyl-CoA + FADH2 (R03777, EC 1.3.8.7, 1.3.8.8). Catalysed by acyl-CoA dehydrogenase: EJG51_017705; long-chain-acyl-CoA dehydrogenase: EJG51_012575.
(18) trans-Oct-2-enoyl-CoA <=> (S)-3-Hydroxyoctanoyl-CoA. (S)-3-Hydroxyoctanoyl-CoA <=> trans-Oct-2-enoyl-CoA + H2O (R04746, EC 4.2.1.17). Catalysed by enoyl-CoA hydratase: EJG51_014975.
(19) (S)-3-Hydroxyoctanoyl-CoA <=> 3-Oxooctanoyl-CoA. (S)-3-Hydroxyoctanoyl-CoA + NAD+ <=> 3-Oxooctanoyl-CoA + NADH + H+ (R04745, EC 1.1.1.35). Catalysed by 3-hydroxyacyl-CoA dehydrogenase: EJG51_015195.
(20) 3-Oxooctanoyl-CoA <=> Hexanoyl-CoA + Acetyl-CoA. Hexanoyl-CoA + Acetyl-CoA <=> CoA + 3-Oxooctanoyl-CoA (R04747, EC 2.3.1.16). Catalysed by acetyl-CoA acyltransferase: EJG51_015200.
(21) Hexanoyl-CoA <=> trans-Hex-2-enoyl-CoA. Hexanoyl-CoA + FAD <=> trans-Hex-2-enoyl-CoA + FADH2 (R04751, EC 1.3.8.7, 1.3.8.8). Catalysed by acyl-CoA dehydrogenase: EJG51_017705; long-chain-acyl-CoA dehydrogenase: EJG51_012575.
(22) trans-Hex-2-enoyl-CoA <=> (S)-Hydroxyhexanoyl-CoA. (S)-Hydroxyhexanoyl-CoA <=> trans-Hex-2-enoyl-CoA + H2O (R04749, EC 4.2.1.17). Catalysed by enoyl-CoA hydratase: EJG51_014975.
(23) (S)-Hydroxyhexanoyl-CoA <=> 3-Oxohexanoyl-CoA. (S)-Hydroxyhexanoyl-CoA + NAD+ <=> 3-Oxohexanoyl-CoA + NADH + H+ (R04748, EC 1.1.1.35). Catalysed by 3-hydroxyacyl-CoA dehydrogenase: EJG51_015195.
(24) 3-Oxohexanoyl-CoA <=> Butanoyl-CoA + Acetyl-CoA. Acetyl-CoA + Butanoyl-CoA <=> CoA + 3-Oxohexanoyl-CoA (R01177, EC 2.3.1.16, 2.3.1.9). Catalysed by acetyl-CoA C-acetyltransferase: EJG51_011430, EJG51_011575, EJG51_013740; acetyl-CoA acyltransferase: EJG51_015200.
(25) Butanoyl-CoA <=> Crotonoyl-CoA. Butanoyl-CoA + FAD <=> FADH2 + Crotonoyl-CoA (R01175, EC 1.3.8.7). Catalysed by acyl-CoA dehydrogenase: EJG51_017705.
(26) Crotonoyl-CoA <=> (S)-3-Hydroxybutanoyl-CoA. (S)-3-Hydroxybutanoyl-CoA <=> Crotonoyl-CoA + H2O (R03026, EC 4.2.1.17). Catalysed by enoyl-CoA hydratase: EJG51_014975.
(27) (S)-3-Hydroxybutanoyl-CoA <=> Acetoacetyl-CoA. (S)-3-Hydroxybutanoyl-CoA + NAD+ <=> Acetoacetyl-CoA + NADH + H+ (R01975, EC 1.1.1.35). Catalysed by 3-hydroxyacyl-CoA dehydrogenase: EJG51_015195.
(28) Acetoacetyl-CoA <=> Acetyl-CoA. 2 Acetyl-CoA <=> CoA + Acetoacetyl-CoA (R00238, EC 2.3.1.16, 2.3.1.9). Catalysed by acetyl-CoA C-acetyltransferase: EJG51_011430, EJG51_011575, EJG51_013740; acetyl-CoA acyltransferase: EJG51_015200.

Reaction sequence 3 (genes listed for only part of it):
(1) GTP <=> Formamidopyrimidine nucleoside triphosphate. GTP + H2O <=> Formamidopyrimidine nucleoside triphosphate (R00428, EC 3.5.4.16). Catalysed by GTP cyclohydrolase IA: EJG51_010020.
(2) Formamidopyrimidine nucleoside triphosphate <=> 2,5-Diaminopyrimidine nucleoside triphosphate. Formamidopyrimidine nucleoside triphosphate + H2O <=> 2,5-Diaminopyrimidine nucleoside triphosphate + Formate (R05046, EC 3.5.4.16). Catalysed by GTP cyclohydrolase IA: EJG51_010020.
(3) 2,5-Diaminopyrimidine nucleoside triphosphate <=> 2,5-Diamino-6-(5'-triphosphoryl-3',4'-trihydroxy-2'-oxopentyl)-amino-4-oxopyrimidine (R05048, EC 3.5.4.16). Catalysed by GTP cyclohydrolase IA: EJG51_010020.
(4) 2,5-Diamino-6-(5'-triphosphoryl-3',4'-trihydroxy-2'-oxopentyl)-amino-4-oxopyrimidine <=> 7,8-Dihydroneopterin 3'-triphosphate. 7,8-Dihydroneopterin 3'-triphosphate + H2O <=> 2,5-Diamino-6-(5'-triphosphoryl-3',4'-trihydroxy-2'-oxopentyl)-amino-4-oxopyrimidine (R04639, EC 3.5.4.16). Catalysed by GTP cyclohydrolase IA: EJG51_010020.
(5) 7,8-Dihydroneopterin 3'-triphosphate <=> Dihydroneopterin phosphate. 7,8-Dihydroneopterin 3'-triphosphate + H2O <=> Dihydroneopterin phosphate + Diphosphate (R04638, EC 3.6.1.67). Catalysed by dihydroneopterin triphosphate diphosphatase: nudB (EJG51_015165).
(6) Dihydroneopterin phosphate <=> 7,8-Dihydroneopterin. Reaction R04621. No gene is listed for this step.
Alternative to steps 5-6: 7,8-Dihydroneopterin 3'-triphosphate <=> 7,8-Dihydroneopterin. 7,8-Dihydroneopterin 3'-triphosphate + 3 H2O <=> 7,8-Dihydroneopterin + 3 Orthophosphate (R04620, EC 3.1.3.1). Catalysed by alkaline phosphatase: EJG51_006300; alkaline phosphatase D: EJG51_012560, EJG51_016230.
(7) 7,8-Dihydroneopterin <=> 6-(Hydroxymethyl)-7,8-dihydropterin. 7,8-Dihydroneopterin <=> Glycolaldehyde + 6-(Hydroxymethyl)-7,8-dihydropterin (R03504, EC 4.1.2.25). Catalysed by 7,8-dihydroneopterin aldolase/epimerase/oxygenase: EJG51_010685.
(8) 6-(Hydroxymethyl)-7,8-dihydropterin <=> 6-Hydroxymethyl-7,8-dihydropterin diphosphate. ATP + 6-(Hydroxymethyl)-7,8-dihydropterin <=> AMP + 6-Hydroxymethyl-7,8-dihydropterin diphosphate (R03503, EC 2.7.6.3). Catalysed by 2-amino-4-hydroxy-6-hydroxymethyldihydropteridine diphosphokinase: folK (EJG51_017400).
(9) From the product of step 7: 6-(Hydroxymethyl)-7,8-dihydropterin <=> Dihydropteroate. 6-(Hydroxymethyl)-7,8-dihydropterin + 4-Aminobenzoate <=> Dihydropteroate + H2O (R03066, EC 2.5.1.15). Catalysed by dihydropteroate synthase: folP (EJG51_002650).
(10) From the product of step 8: 6-Hydroxymethyl-7,8-dihydropterin diphosphate <=> Dihydropteroate. 6-Hydroxymethyl-7,8-dihydropterin diphosphate + 4-Aminobenzoate <=> Diphosphate + Dihydropteroate (R03067, EC 2.5.1.15). Catalysed by dihydropteroate synthase: folP.
(11) Dihydropteroate <=> Dihydrofolate. ATP + Dihydropteroate + L-Glutamate <=> ADP + Orthophosphate + Dihydrofolate (R02237, EC 6.3.2.12, 6.3.2.17). Catalysed by dihydrofolate synthase / folylpolyglutamate synthase: folC (EJG51_001370).
(12) Dihydrofolate <=> Tetrahydrofolate. Tetrahydrofolate + NAD+ <=> Dihydrofolate + NADH + H+ (R00936, EC 1.5.1.3). Catalysed by dihydrofolate reductase: EJG51_000275. Alternatively: Tetrahydrofolate + NADP+ <=> Dihydrofolate + NADPH + H+ (R00939, EC 1.5.1.3). Catalysed by dihydrofolate reductase: EJG51_000275.

Reaction sequence 4:
(1) Acetyl-CoA + Oxaloacetate <=> Citrate. Citrate + CoA <=> Acetyl-CoA + H2O + Oxaloacetate (R00351, EC 2.3.3.1, 2.3.3.5). Catalysed by citrate synthase: gltA (EJG51_001810); 2-methylcitrate synthase: prpC (EJG51_007030).
(2) Citrate <=> Isocitrate. Citrate <=> cis-Aconitate + H2O (R01325, EC 4.2.1.3). Catalysed by aconitate hydratase 2 / 2-methylisocitrate dehydratase: acnB (EJG51_010855). Then: Isocitrate <=> cis-Aconitate + H2O (R01900, EC 4.2.1.3). Catalysed by aconitate hydratase 2 / 2-methylisocitrate dehydratase: acnB. Alternatively: Citrate <=> Isocitrate (R01324, EC 4.2.1.3). Catalysed by aconitate hydratase 2 / 2-methylisocitrate dehydratase: acnB.
(3) Isocitrate <=> 2-Oxoglutarate. Isocitrate + NADP+ <=> Oxalosuccinate + NADPH + H+ (R01899, EC 1.1.1.42). Catalysed by isocitrate dehydrogenase: icd (EJG51_001110). Then: Oxalosuccinate <=> 2-Oxoglutarate + CO2 (R00268, EC 1.1.1.42). Catalysed by isocitrate dehydrogenase: icd. Alternatively: Isocitrate + NADP+ <=> 2-Oxoglutarate + CO2 + NADPH + H+ (R00267, EC 1.1.1.42). Catalysed by isocitrate dehydrogenase: icd.
(4) 2-Oxoglutarate + Enzyme N6-(lipoyl)lysine => [Dihydrolipoyllysine-residue succinyltransferase] S-succinyldihydrolipoyllysine. 2-Oxoglutarate + Thiamin diphosphate <=> 3-Carboxy-1-hydroxypropyl-ThPP + CO2 (R00621, EC 1.2.4.2). Catalysed by 2-oxoglutarate dehydrogenase E1 component: EJG51_001815. Then: 3-Carboxy-1-hydroxypropyl-ThPP + Enzyme N6-(lipoyl)lysine <=> [Dihydrolipoyllysine-residue succinyltransferase] S-succinyldihydrolipoyllysine + Thiamin diphosphate (R03316, EC 1.2.4.2). Catalysed by 2-oxoglutarate dehydrogenase E1 component: EJG51_001815. Alternatively: 2-Oxoglutarate + Enzyme N6-(lipoyl)lysine <=> [Dihydrolipoyllysine-residue succinyltransferase] S-succinyldihydrolipoyllysine + CO2 (R01700, EC 1.2.4.2). Catalysed by 2-oxoglutarate dehydrogenase E1 component: EJG51_001815.
(5) [Dihydrolipoyllysine-residue succinyltransferase] S-succinyldihydrolipoyllysine => Succinyl-CoA + Enzyme N6-(dihydrolipoyl)lysine. Succinyl-CoA + Enzyme N6-(dihydrolipoyl)lysine <=> CoA + [Dihydrolipoyllysine-residue succinyltransferase] S-succinyldihydrolipoyllysine (R02570, EC 2.3.1.61). Catalysed by 2-oxoglutarate dehydrogenase E2 component (dihydrolipoamide succinyltransferase): odhB (EJG51_001820).
(6) Enzyme N6-(dihydrolipoyl)lysine <=> Enzyme N6-(lipoyl)lysine. Enzyme N6-(dihydrolipoyl)lysine + NAD+ <=> Enzyme N6-(lipoyl)lysine + NADH + H+ (R07618, EC 1.8.1.4). Catalysed by dihydrolipoyl dehydrogenase: lpdA (EJG51_001830), lpdA (EJG51_005185).
(7) Succinyl-CoA <=> Succinate. ATP + Succinate + CoA <=> ADP + Orthophosphate + Succinyl-CoA (R00405, EC 6.2.1.5). Catalysed by succinyl-CoA synthetase alpha subunit: sucD (EJG51_006490); succinyl-CoA synthetase beta subunit: sucC (EJG51_006495).
(8) Succinate <=> Fumarate. Quinone + Succinate <=> Hydroquinone + Fumarate (R02164, EC 1.3.5.1). Catalysed by succinate dehydrogenase flavoprotein subunit: EJG51_001795; succinate dehydrogenase iron-sulfur subunit: EJG51_001800; succinate dehydrogenase cytochrome b subunit: sdhC (EJG51_001785); succinate dehydrogenase membrane anchor subunit: sdhD (EJG51_001790).
(9) Fumarate <=> (S)-Malate. (S)-Malate <=> Fumarate + H2O (R01082, EC 4.2.1.2). Catalysed by fumarate hydratase, class I: EJG51_005795.
(10) (S)-Malate <=> Oxaloacetate. (S)-Malate + NAD+ <=> Oxaloacetate + NADH + H+ (R00342, EC 1.1.1.37). Catalysed by malate dehydrogenase: EJG51_001775.

Reaction sequence 5:
(1) L-Glutamate <=> L-Glutamyl-tRNA(Glu). tRNA(Glu) + L-Glutamate + ATP <=> L-Glutamyl-tRNA(Glu) + Diphosphate + AMP (R05578, EC 6.1.1.17). Catalysed by glutamyl-tRNA synthetase: EJG51_016785.
(2) L-Glutamyl-tRNA(Glu) <=> (S)-4-Amino-5-oxopentanoate. L-Glutamyl-tRNA(Glu) + NADPH + H+ <=> (S)-4-Amino-5-oxopentanoate + tRNA(Glu) + NADP+ (R04109, EC 1.2.1.70). Catalysed by glutamyl-tRNA reductase: EJG51_014870.
(3) (S)-4-Amino-5-oxopentanoate <=> 5-Aminolevulinate. 5-Aminolevulinate <=> (S)-4-Amino-5-oxopentanoate (R02272, EC 5.4.3.8). Catalysed by glutamate-1-semialdehyde 2,1-aminomutase: EJG51_003440, hemL (EJG51_017035).
(4) 5-Aminolevulinate <=> Porphobilinogen. 2 5-Aminolevulinate <=> Porphobilinogen + 2 H2O (R00036, EC 4.2.1.24). Catalysed by porphobilinogen synthase: hemB (EJG51_009295).
(5) Porphobilinogen <=> Hydroxymethylbilane. 4 Porphobilinogen + H2O <=> Hydroxymethylbilane + 4 Ammonia (R00084, EC 2.5.1.61). Catalysed by hydroxymethylbilane synthase: hemC (EJG51_001620).
(6) Hydroxymethylbilane <=> Uroporphyrinogen III. Hydroxymethylbilane <=> Uroporphyrinogen III + H2O (R03165, EC 4.2.1.75). Catalysed by uroporphyrinogen-III synthase: EJG51_001625.
(7) Uroporphyrinogen III <=> Coproporphyrinogen III. Uroporphyrinogen III <=> Coproporphyrinogen III + 4 CO2 (R03197, EC 4.1.1.37). Catalysed by uroporphyrinogen decarboxylase: EJG51_011945.
(8) Coproporphyrinogen III <=> Protoporphyrinogen IX. Coproporphyrinogen III + Oxygen <=> Protoporphyrinogen IX + 2 CO2 + 2 H2O (R03220, EC 1.3.3.3). Catalysed by coproporphyrinogen III oxidase: hemF (EJG51_007445). Alternatively: Coproporphyrinogen III + 2 S-Adenosyl-L-methionine <=> Protoporphyrinogen IX + 2 CO2 + 2 L-Methionine + 2 5'-Deoxyadenosine (R06895, EC 1.3.98.3). Catalysed by oxygen-independent coproporphyrinogen III oxidase: hemN (EJG51_013410).
(9) Protoporphyrinogen IX <=> Protoporphyrin. Protoporphyrinogen IX + 3 Acceptor <=> Protoporphyrin + 3 Reduced acceptor (R12605, EC 1.3.99.-). Catalysed by protoporphyrinogen IX oxidase: EJG51_017190.
(10) Protoporphyrin <=> Heme. Protoporphyrin + Fe2+ <=> Heme + 2 H+ (R00310, EC 4.98.1.1). Catalysed by protoporphyrin/coproporphyrin ferrochelatase: EJG51_017115.

Reaction sequence 6:
(1) alpha-D-Glucose <=> alpha-D-Glucose 6-phosphate. ATP + alpha-D-Glucose <=> ADP + alpha-D-Glucose 6-phosphate (R01786, EC 2.7.1.2). Catalysed by glucokinase: EJG51_007175, glk (EJG51_007180).
(2) alpha-D-Glucose 6-phosphate <=> D-Fructose 6-phosphate (R13199, EC 5.3.1.9). Catalysed by glucose-6-phosphate isomerase: pgi (EJG51_006700), pgi (EJG51_016155).
(3) D-Fructose 6-phosphate <=> D-Fructose 1,6-bisphosphate. ATP + D-Fructose 6-phosphate <=> ADP + D-Fructose 1,6-bisphosphate (R00756, EC 2.7.1.11). Catalysed by ATP-dependent phosphofructokinase / diphosphate-dependent phosphofructokinase: EJG51_009615, EJG51_014210.
(4) D-Fructose 1,6-bisphosphate <=> Glycerone phosphate + D-Glyceraldehyde 3-phosphate (R01068, EC 4.1.2.13). Catalysed by fructose-bisphosphate aldolase, class II: EJG51_006400.
(5) Glycerone phosphate <=> D-Glyceraldehyde 3-phosphate. D-Glyceraldehyde 3-phosphate <=> Glycerone phosphate (R01015, EC 5.3.1.1). Catalysed by triosephosphate isomerase (TIM): EJG51_005760.
(6) D-Glyceraldehyde 3-phosphate <=> 3-Phospho-D-glyceroyl phosphate. D-Glyceraldehyde 3-phosphate + Orthophosphate + NAD+ <=> 3-Phospho-D-glyceroyl phosphate + NADH + H+ (R01061, EC 1.2.1.12). Catalysed by glyceraldehyde 3-phosphate dehydrogenase (phosphorylating): gap (EJG51_004130).
(7) 3-Phospho-D-glyceroyl phosphate <=> 3-Phospho-D-glycerate. ATP + 3-Phospho-D-glycerate <=> ADP + 3-Phospho-D-glyceroyl phosphate (R01512, EC 2.7.2.3). Catalysed by phosphoglycerate kinase: EJG51_006410.
(8) 3-Phospho-D-glycerate <=> 2-Phospho-D-glycerate. 2-Phospho-D-glycerate <=> 3-Phospho-D-glycerate (R01518, EC 5.4.2.11). Catalysed by 2,3-bisphosphoglycerate-dependent phosphoglycerate mutase: gpmA (EJG51_009935); 2,3-bisphosphoglycerate-dependent phosphoglycerate mutase: EJG51_015700.
(9) 2-Phospho-D-glycerate <=> Phosphoenolpyruvate. 2-Phospho-D-glycerate <=> Phosphoenolpyruvate + H2O (R00658, EC 4.2.1.11). Catalysed by enolase 1/2/3: eno (EJG51_002775).
(10) Phosphoenolpyruvate <=> Pyruvate. ATP + Pyruvate <=> ADP + Phosphoenolpyruvate (R00200, EC 2.7.1.40). Catalysed by pyruvate kinase: pyk (EJG51_006405).

Reaction sequence 7:
(1) GTP <=> 2,5-Diamino-6-(5-phospho-D-ribosylamino)pyrimidin-4(3H)-one. GTP + 4 H2O <=> Formate + 2,5-Diamino-6-(5-phospho-D-ribosylamino)pyrimidin-4(3H)-one + 2 Orthophosphate (R00425, EC 3.5.4.25). Catalysed by GTP cyclohydrolase II: ribA (EJG51_007390); 3,4-dihydroxy 2-butanone 4-phosphate synthase / GTP cyclohydrolase II: ribB (EJG51_002570).
(2) 2,5-Diamino-6-(5-phospho-D-ribosylamino)pyrimidin-4(3H)-one <=> 5-Amino-6-(5'-phosphoribosylamino)uracil. 2,5-Diamino-6-(5-phospho-D-ribosylamino)pyrimidin-4(3H)-one + H2O <=> 5-Amino-6-(5'-phosphoribosylamino)uracil + Ammonia (R03459, EC 3.5.4.26). Catalysed by diaminohydroxyphosphoribosylaminopyrimidine deaminase / 5-amino-6-(5-phosphoribosylamino)uracil reductase: ribD (EJG51_016710).
(3) 5-Amino-6-(5'-phosphoribosylamino)uracil <=> 5-Amino-6-(5'-phospho-D-ribitylamino)uracil. 5-Amino-6-(5'-phospho-D-ribitylamino)uracil + NADP+ <=> 5-Amino-6-(5'-phosphoribosylamino)uracil + NADPH + H+ (R03458, EC 1.1.1.193). Catalysed by diaminohydroxyphosphoribosylaminopyrimidine deaminase / 5-amino-6-(5-phosphoribosylamino)uracil reductase: ribD.
(4) 5-Amino-6-(5'-phospho-D-ribitylamino)uracil <=> 5-Amino-6-(1-D-ribitylamino)uracil. 5-Amino-6-(5'-phospho-D-ribitylamino)uracil + H2O <=> 5-Amino-6-(1-D-ribitylamino)uracil + Orthophosphate (R07280, EC 3.1.3.104). Catalysed by FMN hydrolase / 5-amino-6-(5-phospho-D-ribitylamino)uracil phosphatase: EJG51_017130.
(5) New starting compound: D-Ribulose 5-phosphate <=> L-3,4-Dihydroxybutan-2-one 4-phosphate. D-Ribulose 5-phosphate <=> L-3,4-Dihydroxybutan-2-one 4-phosphate + Formate (R07281, EC 4.1.99.12). Catalysed by 3,4-dihydroxy 2-butanone 4-phosphate synthase: ribB (EJG51_006910); 3,4-dihydroxy 2-butanone 4-phosphate synthase / GTP cyclohydrolase II: ribB.
(6) 5-Amino-6-(1-D-ribitylamino)uracil + L-3,4-Dihydroxybutan-2-one 4-phosphate <=> 6,7-Dimethyl-8-(D-ribityl)lumazine. 5-Amino-6-(1-D-ribitylamino)uracil + L-3,4-Dihydroxybutan-2-one 4-phosphate <=> 6,7-Dimethyl-8-(D-ribityl)lumazine + 2 H2O + Orthophosphate (R04457, EC 2.5.1.78). Catalysed by 6,7-dimethyl-8-ribityllumazine synthase: EJG51_002575.
(7) 6,7-Dimethyl-8-(D-ribityl)lumazine <=> Riboflavin. 2 6,7-Dimethyl-8-(D-ribityl)lumazine <=> Riboflavin + 5-Amino-6-(1-D-ribitylamino)uracil (R00066, EC 2.5.1.9). Catalysed by riboflavin synthase: EJG51_012145.
(8) Riboflavin <=> FMN. ATP + Riboflavin <=> ADP + FMN (R00549, EC 2.7.1.26). Catalysed by riboflavin kinase / FMN adenylyltransferase: EJG51_004190.
(9) FMN <=> FAD. ATP + FMN <=> Diphosphate + FAD (R00161, EC 2.7.7.2). Catalysed by riboflavin kinase / FMN adenylyltransferase: EJG51_004190.

Reaction sequence 8:
(1) Oxaloacetate <=> Phosphoenolpyruvate. GTP + Oxaloacetate <=> GDP + Phosphoenolpyruvate + CO2 (R00431, EC 4.1.1.32). Catalysed by phosphoenolpyruvate carboxykinase (GTP): EJG51_012125. Alternatively: ITP + Oxaloacetate <=> IDP + Phosphoenolpyruvate + CO2 (R00726, EC 4.1.1.32). Catalysed by phosphoenolpyruvate carboxykinase (GTP): EJG51_012125.
(2) Phosphoenolpyruvate <=> 2-Phospho-D-glycerate. Reaction R00658 (eno), as in step 9 of reaction sequence 6.
(3) 2-Phospho-D-glycerate <=> 3-Phospho-D-glycerate. Reaction R01518 (gpmA, EJG51_015700), as in step 8 of reaction sequence 6.
(4) 3-Phospho-D-glycerate <=> 3-Phospho-D-glyceroyl phosphate. Reaction R01512 (EJG51_006410), as in step 7 of reaction sequence 6.
(5) 3-Phospho-D-glyceroyl phosphate <=> D-Glyceraldehyde 3-phosphate. Reaction R01061 (gap), as in step 6 of reaction sequence 6.
(6) D-Glyceraldehyde 3-phosphate <=> Glycerone phosphate. Reaction R01015 (EJG51_005760), as in step 5 of reaction sequence 6.
(7) Glycerone phosphate + D-Glyceraldehyde 3-phosphate <=> D-Fructose 1,6-bisphosphate. Reaction R01068 (EJG51_006400), as in step 4 of reaction sequence 6.
(8) D-Fructose 1,6-bisphosphate <=> D-Fructose 6-phosphate. D-Fructose 1,6-bisphosphate + H2O <=> D-Fructose 6-phosphate + Orthophosphate (R00762, EC 3.1.3.11). Catalysed by fructose-1,6-bisphosphatase I: EJG51_007400.

Reaction sequence 9:
(1) Chorismate <=> 4-Hydroxybenzoate. 4-Hydroxybenzoate + Pyruvate <=> Chorismate (R01302, EC 4.1.3.40). Catalysed by chorismate lyase: EJG51_016950.
(2) 4-Hydroxybenzoate + all-trans-Polyprenyl diphosphate <=> 4-Hydroxy-3-polyprenylbenzoate. all-trans-Polyprenyl diphosphate + 4-Hydroxybenzoate <=> 4-Hydroxy-3-polyprenylbenzoate + Diphosphate (R05000, EC 2.5.1.39). Catalysed by 4-hydroxybenzoate polyprenyltransferase: ubiA (EJG51_015855).
(3) 4-Hydroxy-3-polyprenylbenzoate <=> 2-Polyprenylphenol. 2-Polyprenylphenol + CO2 <=> 4-Hydroxy-3-polyprenylbenzoate (R04985, EC 4.1.1.98). Catalysed by 4-hydroxy-3-polyprenylbenzoate decarboxylase: ubiD (EJG51_002595); flavin prenyltransferase: EJG51_014840.
(4) 2-Polyprenylphenol <=> 2-Polyprenyl-6-hydroxyphenol. 2-Polyprenylphenol + Prephenate + Acceptor <=> 2-Polyprenyl-6-hydroxyphenol + Phenylpyruvate + CO2 + Reduced acceptor (R13439, EC 1.97.1.15). Catalysed by 2-(all-trans-polyprenyl)phenol 6-hydroxylase (prephenate) UbiU: EJG51_003675; 2-(all-trans-polyprenyl)phenol 6-hydroxylase (prephenate) UbiV: EJG51_003670.
(5) 2-Polyprenyl-6-hydroxyphenol <=> 2-Polyprenyl-6-methoxyphenol. 2-Polyprenyl-6-hydroxyphenol + S-Adenosyl-L-methionine <=> 2-Polyprenyl-6-methoxyphenol + S-Adenosyl-L-homocysteine (R08769, EC 2.1.1.222). Catalysed by 2-polyprenyl-6-hydroxyphenyl methylase / 3-demethylubiquinone-9 3-methyltransferase: ubiG (EJG51_016365).
(6) 2-Polyprenyl-6-methoxyphenol <=> 2-Methoxy-6-all-trans-polyprenyl-1,4-benzoquinol. 2-Polyprenyl-6-methoxyphenol + Prephenate + Acceptor <=> 2-Methoxy-6-all-trans-polyprenyl-1,4-benzoquinol + Phenylpyruvate + CO2 + Reduced acceptor (R13440, EC 1.97.1.15). Catalysed by 2-(all-trans-polyprenyl)phenol 6-hydroxylase (prephenate) UbiU: EJG51_003675; 2-(all-trans-polyprenyl)phenol 6-hydroxylase (prephenate) UbiV: EJG51_003670.
(7) 2-Methoxy-6-all-trans-polyprenyl-1,4-benzoquinol <=> 5-Methoxy-2-methyl-3-(all-trans-polyprenyl)benzene-1,4-diol. S-Adenosyl-L-methionine + 2-Methoxy-6-all-trans-polyprenyl-1,4-benzoquinol <=> S-Adenosyl-L-homocysteine + 5-Methoxy-2-methyl-3-(all-trans-polyprenyl)benzene-1,4-diol (R09737, EC 2.1.1.201). Catalysed by demethylmenaquinone methyltransferase / 2-methoxy-6-polyprenyl-1,4-benzoquinol methylase: EJG51_011110, ubiE (EJG51_015075).
(8) 5-Methoxy-2-methyl-3-(all-trans-polyprenyl)benzene-1,4-diol <=> 3-Demethylubiquinol. 5-Methoxy-2-methyl-3-(all-trans-polyprenyl)benzene-1,4-diol + Prephenate + Acceptor <=> 3-Demethylubiquinol + Phenylpyruvate + CO2 + Reduced acceptor (R13441, EC 1.97.1.15). Catalysed by 2-(all-trans-polyprenyl)phenol 6-hydroxylase (prephenate) UbiU: EJG51_003675; 2-(all-trans-polyprenyl)phenol 6-hydroxylase (prephenate) UbiV: EJG51_003670.

Name of this pathway: Metabolic pathways - Neoundibacterium piscinae
KEGG pathway upi01100
Class: Pathway map
